One subsystem of Path2Models BMID000000141886, a genome-scale metabolic model of Streptosporangium roseum (strain ATCC 12428 / DSM 43021 / JCM 3005 / NI 9100): 12 reactions and 18 genes.
The model assigns no subsystems; reactions are grouped by the KEGG pathway of their KEGG reaction, so a group may be only a fragment of its pathway. Arrows are two-way because the pipeline did not curate directions.

1. ATP:FMN adenylyltransferase, EC 2.7.7.2
   H(+) + ATP + flavin mononucleotide <=> diphosphate(3-) + FAD  (intracellular)
   Genes: Sros_2129 or MetaCyc_GI0V_2147_MONOMER

2. GTP 7,8-8,9-dihydrolase (diphosphate-forming), EC 3.5.4.25
   3 H2O + GTP <=> 2 H(+) + diphosphate(3-) + formate + 2,5-diamino-4-hydroxy-6-(5-phosphonatoribosylamino)pyrimidine(3-)  (intracellular)
   Genes: Sros_2835 or MetaCyc_GI0V_2857_MONOMER

3. 2,5-Diamino-6-hydroxy-4-(5-phosphoribosylamino)-pyrimidine 2-aminohydrolase, EC 3.5.4.26
   H(+) + H2O + 2,5-diamino-4-hydroxy-6-(5-phosphonatoribosylamino)pyrimidine(3-) <=> NH4(+) + 5-amino-6-(5-phospho-D-ribosylamino)uracil  (intracellular)
   Genes: Sros_2832 or MetaCyc_GI0V_2854_MONOMER

4. 5-amino-6-(5-phosphoribitylamino)uracil:NADP+ 1'-oxidoreductase, EC 1.1.1.193
   H(+) + 5-amino-6-(5-phospho-D-ribosylamino)uracil + NADPH <=> 5-amino-6-(5-phospho-D-ribitylamino)uracil + NADP(+)  (intracellular)
   Genes: Sros_2832 or MetaCyc_GI0V_2854_MONOMER

5. R07280, EC 3.1.3.-
   5-amino-6-(D-ribitylamino)uracil + phosphate <=> 5-amino-6-(5-phospho-D-ribitylamino)uracil + H2O  (intracellular)

6. FMNH2:NADP+ oxidoreductase, EC 1.5.1.-, 1.5.1.29, 1.5.1.38, 1.5.1.39
   2 H(+) + flavin mononucleotide + NADPH <=> FMNH2 + NADP(+)  (intracellular)
   Genes: Sros_3585 or Sros_8273 or MetaCyc_GI0V_3609_MONOMER or MetaCyc_GI0V_5674_MONOMER or MetaCyc_GI0V_8337_MONOMER

7. FMNH2:NAD+ oxidoreductase, EC 1.5.1.-, 1.5.1.29, 1.5.1.39, 1.5.1.41, 1.5.1.42
   2 H(+) + NADH(2-) + flavin mononucleotide <=> FMNH2 + NAD(+)  (intracellular)
   Genes: Sros_3585 or Sros_8273 or MetaCyc_GI0V_2770_MONOMER or MetaCyc_GI0V_5566_MONOMER or MetaCyc_GI0V_5877_MONOMER

8. D-ribulose 5-phosphate formate-lyase (L-3,4-dihydroxybutan-2-one 4-phosphate-forming), EC 4.1.99.12
   H(+) + 1-deoxy-L-glycero-tetrulose 4-phosphate + formate <=> D-ribulose 5-phosphate(2-)  (intracellular)
   Genes: Sros_2835 or MetaCyc_GI0V_2857_MONOMER

9. ATP:riboflavin 5'-phosphotransferase, EC 2.7.1.26
   H(+) + flavin mononucleotide + ADP <=> riboflavin + ATP  (intracellular)
   Genes: Sros_2129 or MetaCyc_GI0V_2147_MONOMER

10. 6,7-Dimethyl-8-(1-D-ribityl)lumazine:6,7-dimethyl-8-(1-D-ribityl)lumazine 2,3-butanediyltransferase, EC 2.5.1.9
   H(+) + riboflavin + 5-amino-6-(D-ribitylamino)uracil <=> H(+) + 2 6,7-dimethyl-8-(1-D-ribityl)lumazine  (intracellular)
   Genes: Sros_2833 or MetaCyc_GI0V_2855_MONOMER or MetaCyc_GI0V_2858_MONOMER

11. 5-amino-6-(D-ribitylamino)uracil butanedionetransferase, EC 2.5.1.78, 2.5.1.9
   H(+) + 6,7-dimethyl-8-(1-D-ribityl)lumazine + 2 H2O + phosphate <=> H(+) + 1-deoxy-L-glycero-tetrulose 4-phosphate + 5-amino-6-(D-ribitylamino)uracil  (intracellular)
   Genes: Sros_2836 or MetaCyc_GI0V_2858_MONOMER

12. CTP:riboflavin 5'-phosphotransferase, EC 2.7.1.161
   H(+) + CDP + flavin mononucleotide <=> riboflavin + CTP(3-)  (intracellular)
   Genes: Sros_2129

Genes: Sros_2835, MetaCyc_GI0V_2857_MONOMER, Sros_2129, MetaCyc_GI0V_2147_MONOMER, Sros_2832, MetaCyc_GI0V_2854_MONOMER, Sros_2836, MetaCyc_GI0V_2858_MONOMER, Sros_2833, MetaCyc_GI0V_2855_MONOMER, Sros_3585, Sros_8273, MetaCyc_GI0V_3609_MONOMER, MetaCyc_GI0V_5674_MONOMER, MetaCyc_GI0V_8337_MONOMER, MetaCyc_GI0V_2770_MONOMER, MetaCyc_GI0V_5566_MONOMER, MetaCyc_GI0V_5877_MONOMER

Subsystem: Riboflavin metabolism